One subsystem of Lactobacillus plantarum strain RI-422 (Tjmoutinho/Lactobacillus), a genome-scale metabolic model of Lactiplantibacillus plantarum: 8 reactions and 9 genes.
The model file names no subsystems; reactions are grouped by the subsystem or pathway that their identifiers have in BiGG, VMH, KEGG or MetaCyc, so a group may be only a fragment of its pathway.

1. Nicotinamide amidohydrolase, EC 3.5.1.19, 3.5.1.4
   H2O + Nicotinamide => NH3 + Niacin  (cytosol)
   Genes: 1590_._365_._peg_._2167

2. Nicotinate D-ribonucleotide:diphosphate phosphoribosyltransferase, EC 2.4.2.11
   PPi + Nicotinate ribonucleotide <=> PRPP + Niacin  (cytosol)
   Genes: 1590_._365_._peg_._1420 or 1590_._365_._peg_._2646

3. Nicotinate-nucleotide:pyrophosphate phosphoribosyltransferase (carboxylating), EC 2.4.2.19
   H+ + PRPP + Quinolinate => CO2 + PPi + Nicotinate ribonucleotide  (cytosol)
   Genes: 1590_._365_._peg_._1910

4. ATP:nicotinamide-nucleotide adenylyltransferase, EC 2.7.7.1, 2.7.7.18
   ATP + Nicotinate ribonucleotide <=> PPi + Deamido-NAD  (cytosol)
   Genes: 1590_._365_._peg_._2597 or 1590_._365_._peg_._2597

5. deamido-NAD+:ammonia ligase (AMP-forming), EC 6.3.1.5, 6.3.5.1
   ATP + NH3 + Deamido-NAD => NAD + PPi + AMP + 2 H+  (cytosol)
   Genes: 1590_._365_._peg_._2647

6. ATP:N-ribosylnicotinamide 5'-phosphotransferase, EC 2.7.1.22
   ATP + N-Ribosylnicotinamide <=> ADP + H+ + Nicotinamide ribonucleotide  (cytosol)
   Genes: 1590_._365_._peg_._3104 or 1590_._365_._peg_._42

7. ATP:nicotinamide-nucleotide adenylyltransferase, EC 2.7.7.1, 2.7.7.18
   ATP + Nicotinamide ribonucleotide <=> NAD + PPi  (cytosol)
   Genes: 1590_._365_._peg_._2597

8. ATP:NAD+ 2'-phosphotransferase, EC 2.7.1.23
   ATP + NAD <=> NADP + ADP + H+  (cytosol)
   Genes: 1590_._365_._peg_._2727

Genes: 1590_._365_._peg_._1910, 1590_._365_._peg_._2167, 1590_._365_._peg_._2597, 1590_._365_._peg_._1420, 1590_._365_._peg_._2646, 1590_._365_._peg_._3104, 1590_._365_._peg_._42, 1590_._365_._peg_._2727, 1590_._365_._peg_._2647

Subsystem: Nicotinate and nicotinamide metabolism